Pathway: Monobactam biosynthesis - Escherichia coli K-12 BW2952
KEGG pathway ebw00261
Organism: Escherichia coli K-12 BW2952 (Prokaryotes > Bacteria > Enterobacteria > Escherichia)
Derived from the reference map by orthology, which does not show that the pathway is active here.
Class: Metabolism > Biosynthesis of other secondary metabolites

Monobactams are beta-lactam antibiotics containing a monocyclic beta-lactam nucleus, which is structurally different from penicillin and cephalosporin core structures with another fused ring. This diagram shows biosynthesis of nocardicin A, a naturally occurring monobactam, via the pentapeptide formed by condensation of L-4-hydroxyphenylglycine (L-pHPG), L-arginine and L-serine. Other naturally occurring monobactams are also shown but the biosynthetic pathway is not yet fully characterized. Sulfazecin and other 3-aminomonobactamic acid derivatives are derived from serine or threonine, and tabtoxinine-beta-lactam is a phytotoxin. Aztreonam, a synthetic monobactam originally isolated as SQ 26,180 from Chromobacterium violaceum, is the first clinically used monobactam.

Reactions:
L-Aspartate => 4-Phospho-L-aspartate. ATP + L-Aspartate <=> ADP + 4-Phospho-L-aspartate (R00480, EC 2.7.2.4). Catalysed by aspartate kinase: lysC (BWG_3680); bifunctional aspartokinase / homoserine dehydrogenase 1: thrA (BWG_0002); bifunctional aspartokinase / homoserine dehydrogenase 2: metL (BWG_3609).
Sulfate => Adenylyl sulfate. ATP + Sulfate <=> Diphosphate + Adenylyl sulfate (R00529, EC 2.7.7.4). Catalysed by sulfate adenylyltransferase subunit 1: cysN (BWG_2487); sulfate adenylyltransferase subunit 2: cysD (BWG_2488).
Pyruvate + L-Aspartate 4-semialdehyde => (2S,4S)-4-Hydroxy-2,3,4,5-tetrahydrodipicolinate. L-Aspartate 4-semialdehyde + Pyruvate <=> (2S,4S)-4-Hydroxy-2,3,4,5-tetrahydrodipicolinate + H2O (R10147, EC 4.3.3.7). Catalysed by 4-hydroxy-tetrahydrodipicolinate synthase: dapA (BWG_2242).
(2S,4S)-4-Hydroxy-2,3,4,5-tetrahydrodipicolinate => 2,3,4,5-Tetrahydrodipicolinate. 2,3,4,5-Tetrahydrodipicolinate + NAD+ + H2O <=> (2S,4S)-4-Hydroxy-2,3,4,5-tetrahydrodipicolinate + NADH + H+ (R04198, EC 1.17.1.8). Catalysed by 4-hydroxy-tetrahydrodipicolinate reductase: dapB (BWG_0029).
(2S,4S)-4-Hydroxy-2,3,4,5-tetrahydrodipicolinate => 2,3,4,5-Tetrahydrodipicolinate. 2,3,4,5-Tetrahydrodipicolinate + NADP+ + H2O <=> (2S,4S)-4-Hydroxy-2,3,4,5-tetrahydrodipicolinate + NADPH + H+ (R04199, EC 1.17.1.8). Catalysed by 4-hydroxy-tetrahydrodipicolinate reductase: dapB.

Other genes on the map:
asd (BWG_3125): aspartate-semialdehyde dehydrogenase, NAD(P)-binding [K00133; EC 1.2.1.11]
